Organism: Rattus norvegicus
Category: Metabolic

Reactions:
1. NADH + Dihydroxyacetone phosphate + Hydrogen Ion => NAD + Glycerol 3-phosphate; catalyst: Glycerol-3-phosphate dehydrogenase [NAD(+)], cytoplasmic (Gpd1l)
2. Isononadecanoyl-CoA + Glycerol 3-phosphate => Coenzyme A + LPA(i-19:0/0:0); catalyst: Glycerol-3-phosphate acyltransferase 2, mitochondrial (Gpat2)
3. Transport: LPA(i-19:0/0:0) [Mitochondrial Outer Membrane] => LPA(i-19:0/0:0) [Endoplasmic Reticulum Membrane]
4. Isotetracosanoyl-CoA + LPA(i-19:0/0:0) => Coenzyme A + PA(i-19:0/i-24:0); catalyst: 1-acylglycerol-3-phosphate O-acyltransferase 1
5. Water + PA(i-19:0/i-24:0) => DG(i-19:0/i-24:0/0:0) + Phosphate; catalyst: Lipin 2
6. DG(i-19:0/i-24:0/0:0) + Isohexadecanoyl-CoA => Coenzyme A + TG(i-19:0/i-24:0/i-16:0); catalyst: Diacylglycerol O-acyltransferase (Dgat1)

Linked pathways:
Glycolysis via Dihydroxyacetone phosphate

Proteins:
Glycerol-3-phosphate dehydrogenase [NAD(+)] (Gpd1l, D3ZAP9); Glycerol-3-phosphate acyltransferase 2, mitochondrial (Gpat2, D3ZI76); 1-acylglycerol-3-phosphate O-acyltransferase 1; Lipin 2; Diacylglycerol O-acyltransferase 1 (Dgat1, Q9ERM3)

Metabolites:
Coenzyme A; DG(i-19:0/i-24:0/0:0); Dihydroxyacetone phosphate; Glycerol 3-phosphate; Hydrogen Ion; Isohexadecanoyl-CoA; Isononadecanoyl-CoA; Isotetracosanoyl-CoA; LPA(i-19:0/0:0); NAD; NADH; PA(i-19:0/i-24:0); Phosphate; TG(i-19:0/i-24:0/i-16:0); Water

Description:
A triglyceride (TG, triacylglycerol, TAG, or triacylglyceride) is an ester derived from glycerol and three fatty acids. Triglycerides are the main constituents of body fat in humans and other animals, as well as vegetable fat. They are also present in the blood to enable the bidirectional transference of adipose fat and blood glucose from the liver, and are a major component of human skin oils (Wikipedia). De novo biosynthesis of triglycerides is also known as the phosphatidic acid pathway, and it is mainly associated with the liver and adipose tissue. All membrane-localized enzymes are coloured dark green in the image. First, dihydroxyacetone phosphate (or glycerone phosphate) from glycolysis is used by the cytosolic enzyme glycerol-3-phosphate dehydrogenase [NAD(+)] to synthesize sn-glycerol 3-phosphate. Second, the mitochondrial outer membrane enzyme glycerol-3-phosphate acyltransferase esterifies an acyl-group to the sn-1 position of sn-glycerol 3-phosphate to form 1-acyl-sn-glycerol 3-phosphate (lysophosphatidic acid or LPA). The next three steps are localized to the endoplasmic reticulum membrane. The enzyme 1-acyl-sn-glycerol-3-phosphate acyltransferase converts LPA into phosphatidic acid (1,2-diacyl-sn-glycerol 3-phosphate) by esterifying an acyl-group to the sn-2 position of the glycerol backbone. Next, magnesium-dependent phosphatidate phosphatase catalyzes the conversion of phosphatidic acid into diacylglycerol. Last, the enzyme diacylglycerol O-acyltransferase synthesizes triacylglycerol from diacylglycerol and a fatty acyl-CoA.

Pathway: De Novo Triacylglycerol Biosynthesis TG(i-19:0/i-24:0/i-16:0) (SMP0107298, PW108339)